One subsystem of allOutput (diCenzo-GC/S_meliloti_pSymA_swapping), a genome-scale metabolic model of an organism or community that the file does not name: 4 reactions and 5 genes.
The model file names no subsystems; reactions are grouped by the subsystem or pathway that their identifiers have in BiGG, VMH, KEGG or MetaCyc, so a group may be only a fragment of its pathway.

1. L-Alanine:3-oxopropanoate aminotransferase, EC 2.6.1.18
   L-Alanine + 3-Oxopropanoate ⇌ Pyruvate + beta-Alanine  (cytosol)
   Genes: smc04388 or smc01534

2. Pantoate beta alanine ligase AMP forming, EC 6.3.2.1
   ATP + beta-Alanine + Pantoate → PPi + AMP + PAN  (cytosol)
   Genes: smc01880

3. 3-Oxopropanoate:NAD+ oxidoreductase (decarboxylating,, EC 1.2.1.18, 1.2.1.27
   CoA + NAD + 3-Oxopropanoate ⇌ CO2 + Acetyl-CoA + NADH  (cytosol)
   Genes: smc00781

4. Malonyl-CoA carboxy-lyase, EC 4.1.1.9
   H+ + Malonyl-CoA ⇌ CO2 + Acetyl-CoA  (cytosol)
   Genes: sma0151

Subsystem: beta-Alanine metabolism